Pentose phosphate pathway in an organism or community that the file does not name
Subsystem of PS_utrecht_gapfilled_RCH2-4-Hydroxybenzoate (NJPBioInfoProjects/bf768_final_project_psimiae_database), a genome-scale metabolic model of an organism or community that the file does not name. It holds 7 reactions.
The model file names no subsystems; reactions are grouped by the subsystem or pathway that their identifiers have in BiGG, VMH, KEGG or MetaCyc, so a group may be only a fragment of its pathway.

reaction | equation | compartment | EC | gene rule | PMID
rxn01333_c0: sedoheptulose-7-phosphate:D-glyceraldehyde-3-phosphate glyceronetransferase | D-Erythrose4-phosphate + D-fructose-6-phosphate → Sedoheptulose7-phosphate + Glyceraldehyde3-phosphate | cytosol | 2.2.1.2 | - | -
rxn00784_c0: 2-deoxy-D-ribose-5-phosphate acetaldehyde-lyase (D-glyceraldehyde-3-phosphate-forming) | Acetaldehyde + Glyceraldehyde3-phosphate → deoxyribose-5-phosphate | cytosol | 4.1.2.4 | - | -
rxn01986_c0: 2-Deoxy-D-ribose 1-phosphate 1,5-phosphomutase | deoxyribose-5-phosphate → deoxyribose-1-phosphate | cytosol | 5.4.2.7 | - | -
rxn01200_c0: Sedoheptulose-7-phosphate:D-glyceraldehyde-3-phosphate glycolaldehyde transferase | Sedoheptulose7-phosphate + Glyceraldehyde3-phosphate → D-Xylulose5-phosphate + ribose-5-phosphate | cytosol | 2.2.1.1 | - | -
rxn01116_c0: D-Ribulose-5-phosphate 3-epimerase | D-Xylulose5-phosphate → D-Ribulose5-phosphate | cytosol | 5.1.3.1 | - | -
rxn00777_c0: D-ribose-5-phosphate aldose-ketose-isomerase | D-Ribulose5-phosphate → ribose-5-phosphate | cytosol | 5.3.1.6 | - | -
rxn04651_c0: ATP:ribose-1,5-bisphosphate phosphotransferase | Ribose 1,5-bisphosphate + ATP → PRPP + H+ + ADP | cytosol | 2.7.4.23 | - | -